# Cardiolipin Biosynthesis CL(i-12:0/i-14:0/a-13:0/a-13:0) (SMP0051729, PW052637)

Organism: Homo sapiens
Category: Disease

## Description
Cardiolipin (CL) is an important component of the inner mitochondrial membrane where it constitutes about 20% of the total lipid composition. It is essential for the optimal function of numerous enzymes that are involved in mitochondrial energy metabolism. (Wikipedia) Cardiolipin biosynthesis occurs mainly in the mitochondria, but there also exists an alternative synthesis route for CDP-diacylglycerol that takes place in the endoplasmic reticulum. This second route may supplement this pathway. All membrane-localized enzymes are coloured dark green in the image. First, dihydroxyacetone phosphate (or glycerone phosphate) from glycolysis is used by the cytosolic enzyme glycerol-3-phosphate dehydrogenase [NAD(+)] to synthesize sn-glycerol 3-phosphate. Second, the mitochondrial outer membrane enzyme glycerol-3-phosphate acyltransferase esterifies an acyl-group to the sn-1 position of sn-glycerol 3-phosphate to form 1-acyl-sn-glycerol 3-phosphate (lysophosphatidic acid or LPA). Third, the enzyme 1-acyl-sn-glycerol-3-phosphate acyltransferase converts LPA into phosphatidic acid (PA or 1,2-diacyl-sn-glycerol 3-phosphate) by esterifying an acyl-group to the sn-2 position of the glycerol backbone. PA is then transferred to the inner mitochondrial membrane to continue cardiolipin synthesis. Fourth, magnesium-dependent phosphatidate cytidylyltransferase catalyzes the conversion of PA into CDP-diacylglycerol. Fifth, CDP-diacylglycerol--glycerol-3-phosphate 3-phosphatidyltransferase synthesizes phosphatidylglycerophosphate (PGP). Sixth, phosphatidylglycerophosphatase and protein-tyrosine phosphatase dephosphorylates PGP to form phosphatidylglycerol (PG). Last, cardiolipin synthase catalyzes the synthesis of cardiolipin by transferring a phosphatidyl group from a second CDP-diacylglycerol to PG. It requires a divalent metal cation cofactor. Newly synthesized cardiolipins undergo remodeling, a process carried out by the enzyme tafazzin. A mutated tafazzin gene disrupts this post-synthetic remodeling and causes Barth syndrome (BTHS), an X-linked human disease (PMID: 16973164). BTHS patients seem to lack acyl specificity and consequently, many potential cardiolipin species can exist (PMID: 16226238).

## Reactions
1. NADH + Dihydroxyacetone phosphate + Hydrogen Ion => NAD + Glycerol 3-phosphate; enzyme: Glycerol-3-phosphate dehydrogenase [NAD(+)], cytoplasmic (GPD1)
2. Isododecanoyl-CoA + Glycerol 3-phosphate => Coenzyme A + LPA(i-12:0/0:0); enzyme: Glycerol-3-phosphate acyltransferase 1, mitochondrial (GPAM)
3. LPA(i-12:0/0:0) + Isotetradecanoyl-CoA => Coenzyme A + PA(i-12:0/i-14:0); enzyme: 1-acyl-sn-glycerol-3-phosphate acyltransferase epsilon (AGPAT5)
4. PA(i-12:0/i-14:0) + Cytidine triphosphate => Pyrophosphate + CDP-DG(i-12:0/i-14:0); enzyme: Phosphatidate cytidylyltransferase 2 (CDS2); EC 2.7.7.41
5. Glycerol 3-phosphate + CDP-DG(i-12:0/i-14:0) => Cytidine monophosphate + PGP(i-12:0/i-14:0); enzyme: CDP-diacylglycerol--glycerol-3-phosphate 3-phosphatidyltransferase, mitochondrial (PGS1); EC 2.7.8.5
6. PGP(i-12:0/i-14:0) + Water => PG(i-12:0/i-14:0) + Phosphate; enzyme: Phosphatidylglycerophosphatase and protein-tyrosine phosphatase 1 (PTPMT1)
7. CDP-DG(a-13:0/a-13:0) + PG(i-12:0/i-14:0) => Cytidine monophosphate + CL(i-12:0/i-14:0/a-13:0/a-13:0); enzyme: Cardiolipin synthase (CRLS1)

## Linked pathways
Glycolysis via Dihydroxyacetone phosphate

## Proteins
Phosphatidate cytidylyltransferase 2 (CDS2, O95674); Cardiolipin synthase (CRLS1, Q9UJA2); CDP-diacylglycerol--glycerol-3-phosphate 3-phosphatidyltransferase, mitochondrial (PGS1, Q32NB8); Glycerol-3-phosphate acyltransferase 1, mitochondrial (GPAM, Q9HCL2); Glycerol-3-phosphate dehydrogenase [NAD(+)], cytoplasmic (GPD1, P21695); Phosphatidylglycerophosphatase and protein-tyrosine phosphatase 1 (PTPMT1, Q8WUK0); 1-acyl-sn-glycerol-3-phosphate acyltransferase epsilon (AGPAT5, Q9NUQ2)

## Metabolites
CDP-DG(a-13:0/a-13:0); CDP-DG(i-12:0/i-14:0); CL(i-12:0/i-14:0/a-13:0/a-13:0); Coenzyme A; Cytidine monophosphate; Cytidine triphosphate; Dihydroxyacetone phosphate; Glycerol 3-phosphate; Hydrogen Ion; Isododecanoyl-CoA; Isotetradecanoyl-CoA; LPA(i-12:0/0:0); NAD; NADH; PA(i-12:0/i-14:0); PG(i-12:0/i-14:0); PGP(i-12:0/i-14:0); Phosphate; Pyrophosphate; Water

## References
PMID 16678169, PMID 21173190, PMID 22409430, PMID 18238778, PMID 16460752, PMID 24549054, PMID 7772607, PMID 14702039, PMID 17974005